L-isoleucine biosynthesis I (from threonine) in Prevotella sp.
Subsystem of Prevotella_sp._TF2-5_[PrespTF25_FD]-draft (thh32/MiMiC2), a genome-scale metabolic model of Prevotella sp.. It holds 4 reactions and 1 gene.

1. 2,3-Dihydroxy-3-methylbutanoate hydro-lyase (rxn00898_c0), EC 4.2.1.9
   2,3-Dihydroxy-isovalerate => H2O + 3-Methyl-2-oxobutanoate  (cytosol)
   Genes: scaffold00002_404549_406324
   KEGG R01209; MetaNetX MNXR106867

2. (R)-2,3-Dihydroxy-3-methylpentanoate hydro-lyase (rxn03437_c0), EC 4.2.1.9
   2,3-Dihydroxy-3-methylvalerate => H2O + 3MOP  (cytosol)
   Genes: scaffold00002_404549_406324

3. dihydroxy-acid dehydratase (2,3-dihydroxy-3-methylpentanoate) (rxn09889_c0), EC 4.2.1.9
   2,3-Dihydroxy-3-methylvalerate => H2O + (R)-2-Oxo-3-methylpentanoate  (cytosol)
   Genes: scaffold00002_404549_406324

4. (R)-2,3-Dihydroxy-3-methylbutanoate hydro-lyase (rxn15467_c0), EC 4.2.1.9
   (2R)-2,3-dihydroxy-3-methylbutanoate => H2O + 3-Methyl-2-oxobutanoate  (cytosol)
   Genes: scaffold00002_404549_406324